One subsystem of SRR9220704.asm1 (Gibbons-Lab/2021_microbiome_course_data), a genome-scale metabolic model of an organism or community that the file does not name: 8 reactions and 3 genes.
The model file names no subsystems; reactions are grouped by the subsystem or pathway that their identifiers have in BiGG, VMH, KEGG or MetaCyc, so a group may be only a fragment of its pathway.

reaction | equation | compartment | EC | gene rule | PMID
FMN dependent monooxygenase  ethanesulfonate | Ethanesulfonate + Flavin mononucleotide reduced C17H21N4O9P + O2 => Acetaldehyde + FMN C17H19N4O9P + H2O + H+ + Sulfite | cytosol | - | k141_17_27 | -
Sulfite reductase  NADPH2 | 3 H2O + Hydrogen sulfide + 3 Nicotinamide adenine dinucleotide phosphate <=> 5 H+ + 3 Nicotinamide adenine dinucleotide phosphate - reduced + Sulfite | cytosol | 1.8.1.2 | k141_86_110 or k141_86_111 | -
FMN dependent monooxygenase  butanesulfonate | Butanesulfonate + Flavin mononucleotide reduced C17H21N4O9P + O2 => Butanal + FMN C17H19N4O9P + H2O + H+ + Sulfite | cytosol | - | k141_17_27 | -
FMN dependent monooxygenase  hexanesulfonate | Flavin mononucleotide reduced C17H21N4O9P + Hexanesulfonate + O2 => FMN C17H19N4O9P + H2O + H+ + Hexanal + Sulfite | cytosol | - | k141_17_27 | -
FMN dependent monooxygenase  taurine | Flavin mononucleotide reduced C17H21N4O9P + O2 + Taurine => Aminoacetaldehyde C2H5NO + FMN C17H19N4O9P + H2O + H+ + Sulfite | cytosol | - | k141_17_27 | -
FMN dependent monooxygenase  sulfoacetate | Flavin mononucleotide reduced C17H21N4O9P + O2 + Sulfoacetate => FMN C17H19N4O9P + Glyoxylate + H2O + H+ + Sulfite | cytosol | - | k141_17_27 | -
FMN dependent monooxygenase  isethionate | Flavin mononucleotide reduced C17H21N4O9P + Isethionate + O2 => FMN C17H19N4O9P + Glycolaldehyde + H2O + H+ + Sulfite | cytosol | - | k141_17_27 | -
FmnRD dependent monooxygenase  methanesulfonate | Flavin mononucleotide reduced C17H21N4O9P + Methanesulfonate + O2 => Formaldehyde + FMN C17H19N4O9P + H2O + H+ + Sulfite | cytosol | - | k141_17_27 | -

Genes: k141_17_27, k141_86_110, k141_86_111

Subsystem: Phosphate and sulfur